AAA028G02Balanced (celawson87/reverseEcology): pyrimidine conversions
Organism: an organism or community that the file does not name
6 reactions and 4 genes.

1. ATP:dTMP phosphotransferase, EC 2.7.4.12, 2.7.4.9
   ATP + dTMP ⇌ ADP + dTDP  (cytoplasm)
   Genes: AAA028G02_AnnotatedGenome.CDS.1747

2. dCTP aminohydrolase, EC 3.5.4.13
   H+ + H2O + dCTP → NH3 + dUTP  (cytoplasm)
   Genes: AAA028G02_AnnotatedGenome.CDS.1763

3. deoxyuridine:orthophosphate 2-deoxy-D-ribosyltransferase, EC 2.4.2.1, 2.4.2.4, 2.4.2.23, 2.4.2.2
   H+ + Phosphate + Deoxyuridine ⇌ deoxyribose-1-phosphate + Uracil  (cytoplasm)
   Genes: AAA028G02_AnnotatedGenome.CDS.2376

4. UTP:ammonia ligase(ADP-forming), EC 6.3.4.2
   ATP + NH3 + UTP ⇌ 2 H+ + Phosphate + ADP + CTP  (cytoplasm)
   Genes: AAA028G02_AnnotatedGenome.CDS.2199

5. CTP aminohydrolase, EC 3.5.4.13
   H+ + H2O + CTP → NH3 + UTP  (cytoplasm)
   Genes: AAA028G02_AnnotatedGenome.CDS.1763

6. UTP:ammonia ligase(ADP-forming), EC 6.3.4.2
   H2O + ATP + L-Glutamine + UTP → 2 H+ + Phosphate + ADP + CTP + L-Glutamate  (cytoplasm)
   Genes: AAA028G02_AnnotatedGenome.CDS.2199